One subsystem of Lactobacillus paracasei strain 275_LPAR (Tjmoutinho/Lactobacillus), a genome-scale metabolic model of Lacticaseibacillus paracasei: 12 reactions and 9 genes.
The model file names no subsystems; reactions are grouped by the subsystem or pathway that their identifiers have in BiGG, VMH, KEGG or MetaCyc, so a group may be only a fragment of its pathway.

reaction | equation | compartment | EC | gene rule | PMID
ATP:L-glutamate 5-phosphotransferase | ATP + L-Glutamate <=> ADP + L-Glutamyl 5-phosphate | cytosol | 2.7.2.11 | 1597_._27_._peg_._3098 | -
L-glutamate-5-semialdehyde:NADP+ 5-oxidoreductase (phosphorylating) | NADPH + H+ + L-Glutamyl 5-phosphate => NADP + Phosphate + L-Glutamate5-semialdehyde | cytosol | 1.2.1.41 | 1597_._27_._peg_._3099 | -
L-glutamate 5-semialdehyde dehydratase (spontaneous) | L-Glutamate5-semialdehyde => H2O + H+ + 1-Pyrroline-5-carboxylate | cytosol | - | - | -
L-Proline:NADP+ 5-oxidoreductase | NADP + L-Proline <=> NADPH + 2 H+ + 1-Pyrroline-5-carboxylate | cytosol | 1.5.1.2 | 1597_._27_._peg_._439 | -
L-Proline:NAD+ 5-oxidoreductase | NAD + L-Proline <=> NADH + 2 H+ + 1-Pyrroline-5-carboxylate | cytosol | 1.5.1.2 | 1597_._27_._peg_._439 | -
L-Ornithine:2-oxo-acid aminotransferase | L-Glutamate + L-Glutamate5-semialdehyde => 2-Oxoglutarate + Ornithine | cytosol | 2.6.1.13 | - | -
L-ornithine carboxy-lyase (putrescine-forming) | Ornithine + H+ => CO2 + Putrescine | cytosol | 4.1.1.17 | 1597_._27_._peg_._1213 or 1597_._27_._peg_._2660 | -
L-ornithine ammonia-lyase (cyclizing; L-proline-forming) | Ornithine => NH3 + L-Proline | cytosol | 4.3.1.12 | 1597_._27_._peg_._844 | -
L-Arginine:4-aminobutanoate amidinotransferase | L-Arginine + GABA <=> Ornithine + 4-Guanidinobutanoate | cytosol | 2.1.4.1 | 1597_._27_._peg_._2167 | -
gamma-glutamyl-gamma aminobutyric acid dehydrogenase | H2O + NADP + gamma-glutamyl-gamma-butyraldehyde => NADPH + 2 H+ + gamma-Glutamyl-GABA | cytosol | 1.2.1.- | 1597_._27_._peg_._2663 | -
4-aminobutanal:NAD+ 1-oxidoreductase | H2O + NAD + 4-Aminobutanal => NADH + 2 H+ + GABA | cytosol | 1.2.1.-, 1.2.1.19, 1.2.1.3 | 1597_._27_._peg_._2663 or 1597_._27_._peg_._2090 | -
rxn05126 | H2O + NAD + gamma-glutamyl-gamma-butyraldehyde => NADH + 2 H+ + gamma-Glutamyl-GABA | cytosol | 1.2.1.- | 1597_._27_._peg_._2663 | -

Subsystem: Arginine and proline metabolism